A KEGG organism pathway
Organism: Streptomyces dengpaensis (Prokaryotes > Bacteria > Actinomycetota > Streptomyces) (part 3 of 3)
The steps and any description are KEGG's general ones. This genome's genes are matched to them by orthology.

Further reactions
* 3D-3,5/4-Trihydroxycyclohexane-1,2-dione <=> 5-Deoxy-D-glucuronate. 3D-3,5/4-Trihydroxycyclohexane-1,2-dione + H2O <=> 5-Deoxy-D-glucuronate (R08603, EC 3.7.1.22). Catalysed by 3D-(3,5/4)-trihydroxycyclohexane-1,2-dione acylhydrolase (decyclizing): iolD (C4B68_25970).
* 5-Deoxy-D-glucuronate <=> 2-Deoxy-5-keto-D-gluconic acid (R08503, EC 5.3.1.30). Catalysed by 5-deoxy-glucuronate isomerase: iolB (C4B68_25965).
* 2-Deoxy-5-keto-D-gluconic acid <=> 2-Deoxy-5-keto-D-gluconic acid 6-phosphate. 2-Deoxy-5-keto-D-gluconic acid + ATP <=> 2-Deoxy-5-keto-D-gluconic acid 6-phosphate + ADP (R05661, EC 2.7.1.92). Catalysed by 5-dehydro-2-deoxygluconokinase: iolC (C4B68_25955).
* Benzoyl phosphate <=> Benzoate. Benzoyl phosphate + H2O <=> Benzoate + Orthophosphate (R01421, EC 3.6.1.7). Catalysed by acylphosphatase: C4B68_11315.
* Cholesterol <=> Cholest-4-en-3-one. Cholesterol + Oxygen <=> Cholest-4-en-3-one + Hydrogen peroxide (R01459, EC 1.1.3.6). Catalysed by cholesterol oxidase: C4B68_15795.
* Cholest-4-en-3-one <=> Delta4-Dafachronic acid. Cholest-4-en-3-one + 6 Reduced ferredoxin + 6 H+ + 3 Oxygen <=> Delta4-Dafachronic acid + 6 Oxidized ferredoxin + 4 H2O (R11357, EC 1.14.15.29). Catalysed by cholest-4-en-3-one 26-monooxygenase: C4B68_28195.
* Delta4-Dafachronic acid <=> (25S)-3-Oxocholest-4-en-26-oyl-CoA. ATP + Delta4-Dafachronic acid + CoA <=> AMP + Diphosphate + (25S)-3-Oxocholest-4-en-26-oyl-CoA (R10770, EC 6.2.1.42). Catalysed by 3-oxocholest-4-en-26-oate---CoA ligase: C4B68_37045.
* (25S)-3-Oxocholest-4-en-26-oyl-CoA <=> 3-Oxocholest-4,24-dien-26-oyl-CoA. (25S)-3-Oxocholest-4-en-26-oyl-CoA + Acceptor <=> 3-Oxocholest-4,24-dien-26-oyl-CoA + Reduced acceptor (R13463, EC 1.3.99.-). Catalysed by 3-oxocholest-4-en-26-oyl-CoA dehydrogenase alpha subunit: C4B68_36915; 3-oxocholest-4-en-26-oyl-CoA dehydrogenase beta subunit: C4B68_19690.
* (25R)-3-Oxocholest-4-en-26-oate <=> (25R)-3-Oxocholest-4-en-26-oyl-CoA. (25R)-3-Oxocholest-4-en-26-oate + ATP + CoA <=> (25R)-3-Oxocholest-4-en-26-oyl-CoA + AMP + Diphosphate (R13461, EC 6.2.1.42). Catalysed by 3-oxocholest-4-en-26-oate---CoA ligase: C4B68_37045.
* Pyridoxine <=> Pyridoxal. Pyridoxine + NADP+ <=> Pyridoxal + NADPH + H+ (R01708, EC 1.1.1.65). Catalysed by pyridoxine 4-dehydrogenase: C4B68_37280.
* Pyridoxamine <=> Pyridoxal. Pyridoxamine + H2O + Oxygen <=> Pyridoxal + Ammonia + Hydrogen peroxide (R01710, EC 1.4.3.5). Catalysed by pyridoxamine 5'-phosphate oxidase: pdxH (C4B68_22600), C4B68_22795.
* Pyridoxine <=> Pyridoxal. Pyridoxine + Oxygen <=> Pyridoxal + Hydrogen peroxide (R01711, EC 1.4.3.5). Catalysed by pyridoxamine 5'-phosphate oxidase: pdxH, C4B68_22795.
* L-Homoserine <=> O-Phospho-L-homoserine. ATP + L-Homoserine <=> ADP + O-Phospho-L-homoserine (R01771, EC 2.7.1.39). Catalysed by homoserine kinase: C4B68_12525.
* O-Phospho-L-homoserine <=> L-Threonine. O-Phospho-L-homoserine + H2O <=> L-Threonine + Orthophosphate (R01466, EC 4.2.3.1). Catalysed by threonine synthase: C4B68_12530, C4B68_22215.
* L-Threonine <=> Glycine. L-Threonine <=> Glycine + Acetaldehyde (R00751, EC 4.1.2.48). Catalysed by threonine aldolase: C4B68_36055.
* L-Homoserine <=> L-Aspartate 4-semialdehyde. L-Homoserine + NAD+ <=> L-Aspartate 4-semialdehyde + NADH + H+ (R01773, EC 1.1.1.3). Catalysed by homoserine dehydrogenase: C4B68_12535.
* L-Homoserine <=> L-Aspartate 4-semialdehyde. L-Homoserine + NADP+ <=> L-Aspartate 4-semialdehyde + NADPH + H+ (R01775, EC 1.1.1.3). Catalysed by homoserine dehydrogenase: C4B68_12535.
* 3-[(3aS,4S,7aS)-7a-Methyl-1,5-dioxo-octahydro-1H-inden-4-yl]propanoate <=> 3-[(3aS,4S,7aS)-7a-Methyl-1,5-dioxo-octahydro-1H-inden-4-yl]propanoyl-CoA. ATP + 3-[(3aS,4S,7aS)-7a-Methyl-1,5-dioxo-octahydro-1H-inden-4-yl]propanoate + CoA <=> AMP + Diphosphate + 3-[(3aS,4S,7aS)-7a-Methyl-1,5-dioxo-octahydro-1H-inden-4-yl]propanoyl-CoA (R10769, EC 6.2.1.41). Catalysed by HIP---CoA ligase: C4B68_22860.
* 3-[(3aS,4S,7aS)-7a-Methyl-1,5-dioxo-octahydro-1H-inden-4-yl]propanoyl-CoA <=> 3-[(3aS,4S,5R,7aS)-5-Hydroxy-7a-methyl-1-oxooctahydro-1H-inden-4-yl]propanoyl-CoA (R13475, EC 1.1.-.-). Catalysed by hydroxylacyl dehydrogenase: C4B68_30105.
* L-Rhamnulose <=> L-Rhamnulose 1-phosphate. ATP + L-Rhamnulose <=> ADP + L-Rhamnulose 1-phosphate (R03014, EC 2.7.1.5). Catalysed by rhamnulokinase: C4B68_03585.
* L-Rhamnonate <=> 2-Dehydro-3-deoxy-L-rhamnonate. L-Rhamnonate <=> 2-Dehydro-3-deoxy-L-rhamnonate + H2O (R03774, EC 4.2.1.90). Catalysed by L-rhamnonate dehydratase: C4B68_07155.
* (4R,7R)-4-Isopropenyl-7-methyl-2-oxo-oxepanone <=> (3R)-6-Hydroxy-3-isopropenyl-heptanoate. (4R,7R)-4-Isopropenyl-7-methyl-2-oxo-oxepanone + H2O <=> (3R)-6-Hydroxy-3-isopropenyl-heptanoate (R06390, EC 3.1.1.83). Catalysed by epsilon-lactone hydrolase: C4B68_05970.
* epsilon-Caprolactone <=> 6-Hydroxyhexanoic acid. epsilon-Caprolactone + H2O <=> 6-Hydroxyhexanoic acid (R03751, EC 3.1.1.83). Catalysed by epsilon-lactone hydrolase: C4B68_05970.
* 4-Hydroxyphenylacetate <=> 3,4-Dihydroxyphenylacetate. 4-Hydroxyphenylacetate + Oxygen + NADH + H+ <=> 3,4-Dihydroxyphenylacetate + NAD+ + H2O (R02698, EC 1.14.14.9). Catalysed by 4-hydroxyphenylacetate 3-monooxygenase: C4B68_05245.
* N-Succinyl-LL-2,6-diaminoheptanedioate <=> LL-2,6-Diaminoheptanedioate. N-Succinyl-LL-2,6-diaminoheptanedioate + H2O <=> Succinate + LL-2,6-Diaminoheptanedioate (R02734, EC 3.5.1.18). Catalysed by succinyl-diaminopimelate desuccinylase: C4B68_00870, C4B68_13885.
* LL-2,6-Diaminoheptanedioate <=> meso-2,6-Diaminoheptanedioate (R02735, EC 5.1.1.7). Catalysed by diaminopimelate epimerase: C4B68_10360.
* meso-2,6-Diaminoheptanedioate <=> L-Lysine. meso-2,6-Diaminoheptanedioate <=> L-Lysine + CO2 (R00451, EC 4.1.1.20). Catalysed by diaminopimelate decarboxylase: lysA (C4B68_12540), C4B68_23900, C4B68_36870.
* Vanillate <=> 3,4-Dihydroxybenzoate. Vanillate + Tetrahydrofolate <=> 3,4-Dihydroxybenzoate + 5-Methyltetrahydrofolate (R10136, EC 2.1.1.341). Catalysed by vanillate/3-O-methylgallate O-demethylase: C4B68_00235.
* L-Fuculose 1-phosphate <=> (S)-Lactaldehyde + Glycerone phosphate. L-Fuculose 1-phosphate <=> Glycerone phosphate + (S)-Lactaldehyde (R02262, EC 4.1.2.17). Catalysed by L-fuculose-phosphate aldolase: C4B68_31160.
* D-Fructose <=> D-Fructose 1-phosphate. Protein N(pi)-phospho-L-histidine + D-Fructose <=> Protein histidine + D-Fructose 1-phosphate (R03232, EC 2.7.1.202). Catalysed by fructose PTS system EIIBC or EIIC component: C4B68_23155.
* 2-Carboxy-2,5-dihydro-5-oxofuran-2-acetate <=> 3-Carboxy-cis,cis-muconate (R03307, EC 5.5.1.2). Catalysed by 3-carboxy-cis,cis-muconate cycloisomerase: pcaB (C4B68_05155).
* 2-Carboxy-2,5-dihydro-5-oxofuran-2-acetate <=> 2-Oxo-2,3-dihydrofuran-5-acetate. 2-Carboxy-2,5-dihydro-5-oxofuran-2-acetate <=> 2-Oxo-2,3-dihydrofuran-5-acetate + CO2 (R03470, EC 4.1.1.44). Catalysed by 4-carboxymuconolactone decarboxylase: C4B68_32945; 3-oxoadipate enol-lactonase / 4-carboxymuconolactone decarboxylase: C4B68_05160, pcaC.
* D-Allose 6-phosphate <=> D-Allulose 6-phosphate (R09030, EC 5.3.1.6). Catalysed by ribose 5-phosphate isomerase B: C4B68_26605.
* 3-Hydroxy-3-(4-methylpent-3-en-1-yl)glutaryl-CoA <=> 7-Methyl-3-oxo-6-octenoyl-CoA. 3-Hydroxy-3-(4-methylpent-3-en-1-yl)glutaryl-CoA <=> 7-Methyl-3-oxo-6-octenoyl-CoA + Acetate (R08090, EC 4.1.3.4). Catalysed by hydroxymethylglutaryl-CoA lyase: C4B68_25765.
* 7-Methyl-3-oxo-6-octenoyl-CoA <=> 5-Methylhex-4-enoyl-CoA + Acetyl-CoA. 7-Methyl-3-oxo-6-octenoyl-CoA + CoA <=> 5-Methylhex-4-enoyl-CoA + Acetyl-CoA (R08091, EC 2.3.1.16). Catalysed by acetyl-CoA acyltransferase: C4B68_09365, C4B68_28200, C4B68_30115, C4B68_34930.
* (2E)-5-Methylhexa-2,4-dienoyl-CoA <=> 3-Hydroxy-5-methylhex-4-enoyl-CoA. (2E)-5-Methylhexa-2,4-dienoyl-CoA + H2O <=> 3-Hydroxy-5-methylhex-4-enoyl-CoA (R08093, EC 4.2.1.17). Catalysed by enoyl-CoA hydratase: C4B68_11970; 3-hydroxyacyl-CoA dehydrogenase / enoyl-CoA hydratase / 3-hydroxybutyryl-CoA epimerase: C4B68_04965.
* 3-Hydroxy-5-methylhex-4-enoyl-CoA <=> 5-Methyl-3-oxo-4-hexenoyl-CoA. 3-Hydroxy-5-methylhex-4-enoyl-CoA + NAD+ <=> 5-Methyl-3-oxo-4-hexenoyl-CoA + NADH + H+ (R08094, EC 1.1.1.35). Catalysed by 3-hydroxyacyl-CoA dehydrogenase / enoyl-CoA hydratase / 3-hydroxybutyryl-CoA epimerase: C4B68_04965.
* 5-Methyl-3-oxo-4-hexenoyl-CoA <=> 3-Methylcrotonyl-CoA. 5-Methyl-3-oxo-4-hexenoyl-CoA + CoA <=> 3-Methylcrotonyl-CoA + Acetyl-CoA (R08095, EC 2.3.1.16). Catalysed by acetyl-CoA acyltransferase: C4B68_09365, C4B68_28200, C4B68_30115, C4B68_34930.
* 2-Chloromaleylacetate <=> 2-Maleylacetate. 2-Chloromaleylacetate + NADH <=> 2-Maleylacetate + NAD+ + Cl- (R05355, EC 1.3.1.32). Catalysed by maleylacetate reductase: C4B68_05250, C4B68_17115.
* O-Phospho-L-serine <=> 3-Phosphonooxypyruvate. O-Phospho-L-serine + 2-Oxoglutarate <=> 3-Phosphonooxypyruvate + L-Glutamate (R04173, EC 2.6.1.52). Catalysed by phosphoserine aminotransferase: serC (C4B68_22515).
* 2,3,4,5-Tetrahydrodipicolinate <=> (2S,4S)-4-Hydroxy-2,3,4,5-tetrahydrodipicolinate. 2,3,4,5-Tetrahydrodipicolinate + NAD+ + H2O <=> (2S,4S)-4-Hydroxy-2,3,4,5-tetrahydrodipicolinate + NADH + H+ (R04198, EC 1.17.1.8). Catalysed by 4-hydroxy-tetrahydrodipicolinate reductase: C4B68_10635.
* 2,3,4,5-Tetrahydrodipicolinate <=> (2S,4S)-4-Hydroxy-2,3,4,5-tetrahydrodipicolinate. 2,3,4,5-Tetrahydrodipicolinate + NADP+ + H2O <=> (2S,4S)-4-Hydroxy-2,3,4,5-tetrahydrodipicolinate + NADPH + H+ (R04199, EC 1.17.1.8). Catalysed by 4-hydroxy-tetrahydrodipicolinate reductase: C4B68_10635.
* 2-Bromomaleylacetate <=> 2-Maleylacetate. 2-Bromomaleylacetate + NADH + H+ <=> 2-Maleylacetate + NAD+ + Bromide (R07781, EC 1.3.1.32). Catalysed by maleylacetate reductase: C4B68_05250, C4B68_17115.
* 2,3,4,5-Tetrahydrodipicolinate <=> N-Succinyl-2-L-amino-6-oxoheptanedioate. Succinyl-CoA + 2,3,4,5-Tetrahydrodipicolinate + H2O <=> CoA + N-Succinyl-2-L-amino-6-oxoheptanedioate (R04365, EC 2.3.1.117). Catalysed by 2,3,4,5-tetrahydropyridine-2,6-dicarboxylate N-succinyltransferase: dapD (C4B68_30835).
* N-Succinyl-LL-2,6-diaminoheptanedioate <=> N-Succinyl-2-L-amino-6-oxoheptanedioate. N-Succinyl-LL-2,6-diaminoheptanedioate + 2-Oxoglutarate <=> N-Succinyl-2-L-amino-6-oxoheptanedioate + L-Glutamate (R04475, EC 2.6.1.17). Catalysed by acetylornithine/N-succinyldiaminopimelate aminotransferase: C4B68_32980; N-succinyldiaminopimelate aminotransferase: C4B68_18630.
* Ethanol <=> Acetaldehyde. Ethanol + 2 Ferricytochrome c <=> 2 Ferrocytochrome c + Acetaldehyde + 2 H+ (R05198, EC 1.1.2.8). Catalysed by alcohol dehydrogenase (cytochrome c): C4B68_05860.
* Parathion <=> Paraoxon. Parathion + [Reduced NADPH---hemoprotein reductase] + Oxygen <=> Paraoxon + [Oxidized NADPH---hemoprotein reductase] + Sulfur + H2O (R05259, EC 1.14.14.1). Catalysed by cytochrome P450 / NADPH-cytochrome P450 reductase: C4B68_19785.
* 2-Chloroethanol <=> Chloroacetaldehyde. 2-Chloroethanol + 2 Ferricytochrome c <=> Chloroacetaldehyde + 2 Ferrocytochrome c + 2 H+ (R05285, EC 1.1.2.8). Catalysed by alcohol dehydrogenase (cytochrome c): C4B68_05860.
* Chloroacetaldehyde <=> Chloroacetic acid. Chloroacetaldehyde + NAD+ + H2O <=> Chloroacetic acid + NADH + H+ (R05286, EC 1.2.1.3). Catalysed by aldehyde dehydrogenase (NAD+): C4B68_14940, C4B68_17880, C4B68_28260, C4B68_32030, C4B68_37105.
* trans-3-Chloro-2-propene-1-ol <=> trans-3-Chloroallyl aldehyde. trans-3-Chloro-2-propene-1-ol + NAD+ <=> trans-3-Chloroallyl aldehyde + NADH + H+ (R05233, EC 1.1.1.1). Catalysed by S-(hydroxymethyl)glutathione dehydrogenase / alcohol dehydrogenase: C4B68_28355, C4B68_32035; alcohol dehydrogenase, propanol-preferring: C4B68_01830, C4B68_01925, C4B68_26305, C4B68_36965, C4B68_37505.
* trans-3-Chloroallyl aldehyde <=> trans-3-Chloroacrylic acid. trans-3-Chloroallyl aldehyde + H2O <=> trans-3-Chloroacrylic acid + 2 H+ (R05237, EC 1.2.1.3). Catalysed by aldehyde dehydrogenase (NAD+): C4B68_14940, C4B68_17880, C4B68_28260, C4B68_32030, C4B68_37105.
* cis-3-Chloro-2-propene-1-ol <=> cis-3-Chloroallyl aldehyde. cis-3-Chloro-2-propene-1-ol + NAD+ <=> cis-3-Chloroallyl aldehyde + NADH + H+ (R05234, EC 1.1.1.1). Catalysed by S-(hydroxymethyl)glutathione dehydrogenase / alcohol dehydrogenase: C4B68_28355, C4B68_32035; alcohol dehydrogenase, propanol-preferring: C4B68_01830, C4B68_01925, C4B68_26305, C4B68_36965, C4B68_37505.
* cis-3-Chloroallyl aldehyde <=> cis-3-Chloroacrylic acid. cis-3-Chloroallyl aldehyde + H2O <=> cis-3-Chloroacrylic acid + 2 H+ (R05238, EC 1.2.1.3). Catalysed by aldehyde dehydrogenase (NAD+): C4B68_14940, C4B68_17880, C4B68_28260, C4B68_32030, C4B68_37105.
* 2,4-Dichlorophenol <=> 3,5-Dichlorocatechol. 2,4-Dichlorophenol + Oxygen + NADPH + H+ <=> 3,5-Dichlorocatechol + NADP+ + H2O (R03997, EC 1.14.13.20). Catalysed by 2,4-dichlorophenol 6-monooxygenase: C4B68_17110.
* Benzoylacetyl-CoA <=> Benzoyl-CoA. Benzoylacetyl-CoA + CoA <=> Benzoyl-CoA + Acetyl-CoA (R05506, EC 2.3.1.16). Catalysed by acetyl-CoA acyltransferase: C4B68_09365, C4B68_28200, C4B68_30115, C4B68_34930.
* 3-(3-Hydroxyphenyl)propanoic acid <=> 3-(2,3-Dihydroxyphenyl)propanoate. 3-(3-Hydroxyphenyl)propanoic acid + Oxygen + NADH + H+ <=> 3-(2,3-Dihydroxyphenyl)propanoate + H2O + NAD+ (R06786, EC 1.14.13.127). Catalysed by 3-(3-hydroxy-phenyl)propionate hydroxylase: C4B68_19760.
* Phenylpropanoate <=> cis-3-(Carboxy-ethyl)-3,5-cyclo-hexadiene-1,2-diol. Phenylpropanoate + Oxygen + NADH + H+ <=> cis-3-(Carboxy-ethyl)-3,5-cyclo-hexadiene-1,2-diol + NAD+ (R06782, EC 1.14.12.19). Catalysed by 3-phenylpropionate/trans-cinnamate dioxygenase ferredoxin reductase component: C4B68_19810, C4B68_27465, C4B68_29630, C4B68_38265; 3-phenylpropionate/trans-cinnamate dioxygenase ferredoxin component: C4B68_30800, C4B68_37370.
* 2,4,6-Trichlorophenol <=> 2,6-Dichloro-p-benzoquinone. 2,4,6-Trichlorophenol + FADH2 + Oxygen <=> 2,6-Dichloro-p-benzoquinone + FAD + H2O + Cl- (R05449, EC 1.14.14.173). Catalysed by 3,5,6-trichloropyridin-2-ol/2,4,6-trichlorophenol monooxygenase: C4B68_04165.
* 4-Chlorophenol <=> 4-Chlorocatechol. 4-Chlorophenol + Oxygen + NADPH + H+ <=> 4-Chlorocatechol + NADP+ + H2O (R05441, EC 1.14.13.20). Catalysed by 2,4-dichlorophenol 6-monooxygenase: C4B68_17110.
* Urea-1-carboxylate <=> CO2. Urea-1-carboxylate + H2O <=> 2 CO2 + 2 Ammonia (R00005, EC 3.5.1.54). Catalysed by allophanate hydrolase: atzF (C4B68_32545).
* (4S,7R)-4-Isopropenyl-7-methyl-2-oxo-oxepanone <=> (3S)-6-Hydroxy-3-isopropenyl-heptanoate. (4S,7R)-4-Isopropenyl-7-methyl-2-oxo-oxepanone + H2O <=> (3S)-6-Hydroxy-3-isopropenyl-heptanoate (R06392, EC 3.1.1.83). Catalysed by epsilon-lactone hydrolase: C4B68_05970.
* 2,5-Dichloro-4-oxohex-2-enedioate <=> 2-Chloro-3-oxoadipate. 2,5-Dichloro-4-oxohex-2-enedioate + 2 NADH + 2 H+ <=> 2-Chloro-3-oxoadipate + Hydrochloric acid + 2 NAD+ (R06848, EC 1.3.1.32). Catalysed by maleylacetate reductase: C4B68_05250, C4B68_17115.
* 1-Hydroxymethylnaphthalene <=> 1-Naphthaldehyde. 1-Hydroxymethylnaphthalene + NAD+ <=> 1-Naphthaldehyde + NADH + H+ (R06917, EC 1.1.1.1). Catalysed by S-(hydroxymethyl)glutathione dehydrogenase / alcohol dehydrogenase: C4B68_28355, C4B68_32035; alcohol dehydrogenase, propanol-preferring: C4B68_01830, C4B68_01925, C4B68_26305, C4B68_36965, C4B68_37505.
* (2-Naphthyl)methanol <=> 2-Naphthaldehyde. (2-Naphthyl)methanol + NAD+ <=> 2-Naphthaldehyde + NADH + H+ (R06927, EC 1.1.1.1). Catalysed by S-(hydroxymethyl)glutathione dehydrogenase / alcohol dehydrogenase: C4B68_28355, C4B68_32035; alcohol dehydrogenase, propanol-preferring: C4B68_01830, C4B68_01925, C4B68_26305, C4B68_36965, C4B68_37505.
* 2-Phenylacetamide <=> Phenylacetic acid. 2-Phenylacetamide + H2O <=> Phenylacetic acid + Ammonia (R02540, EC 3.5.1.4). Catalysed by amidase: C4B68_03720, C4B68_03940, C4B68_07285, C4B68_16655.
* Phenylacetonitrile <=> Phenylacetic acid. Phenylacetonitrile + 2 H2O <=> Phenylacetic acid + Ammonia (R07855, EC 3.5.5.1). Catalysed by nitrilase: C4B68_01760.
* Benzonitrile <=> Benzoate. Benzonitrile + 2 H2O <=> Benzoate + Ammonia (R05591, EC 3.5.5.1). Catalysed by nitrilase: C4B68_01760.
* Benzamide <=> Benzoate. Benzamide + H2O <=> Benzoate + Ammonia (R05590, EC 3.5.1.4). Catalysed by amidase: C4B68_03720, C4B68_03940, C4B68_07285, C4B68_16655.
* Trinitrotoluene <=> 4-Hydroxylamino-2,6-dinitrotoluene. Trinitrotoluene + 2 NADPH + 2 H+ <=> 4-Hydroxylamino-2,6-dinitrotoluene + 2 NADP+ + H2O (R08014, EC 1.-.-.-). Catalysed by N-ethylmaleimide reductase: C4B68_39515.
* 2,4-Diamino-6-nitrotoluene <=> 2,4-Diamino-6-hydroxylaminotoluene (R08034, EC 1.12.99.6). Catalysed by hydrogenase large subunit: C4B68_04120; hydrogenase small subunit: C4B68_04125.
* Trinitrotoluene <=> 4-Hydroxylamino-2,6-dinitrotoluene. Trinitrotoluene + 2 NADH + 2 H+ <=> 4-Hydroxylamino-2,6-dinitrotoluene + 2 NAD+ + H2O (R08017, EC 1.-.-.-). Catalysed by N-ethylmaleimide reductase: C4B68_39515.
* Trinitrotoluene <=> 2-Hydroxylamino-4,6-dinitrotoluene. Trinitrotoluene + 2 NADH + 2 H+ <=> 2-Hydroxylamino-4,6-dinitrotoluene + 2 NAD+ + H2O (R08042, EC 1.-.-.-). Catalysed by N-ethylmaleimide reductase: C4B68_39515.
* 2,3,5-Trichloromaleylacetate <=> 2,4-Dichloro-3-oxoadipate. 2,3,5-Trichloromaleylacetate + 2 NADH + 2 H+ <=> 2,4-Dichloro-3-oxoadipate + 2 NAD+ + Hydrochloric acid (R09137, EC 1.3.1.32). Catalysed by maleylacetate reductase: C4B68_05250, C4B68_17115.
* 2,3,5-Trichloromaleylacetate <=> 2,4-Dichloro-3-oxoadipate. 2,3,5-Trichloromaleylacetate + 2 NADPH + 2 H+ <=> 2,4-Dichloro-3-oxoadipate + 2 NADP+ + Hydrochloric acid (R09138, EC 1.3.1.32). Catalysed by maleylacetate reductase: C4B68_05250, C4B68_17115.
* 2-Chloro-5-methylmaleylacetate <=> 5-Methylmaleylacetate. 2-Chloro-5-methylmaleylacetate + NADH + H+ <=> 5-Methylmaleylacetate + NAD+ + Hydrochloric acid (R09223, EC 1.3.1.32). Catalysed by maleylacetate reductase: C4B68_05250, C4B68_17115.
* 5-Methylmaleylacetate <=> 2-Methyl-3-oxoadipate. 5-Methylmaleylacetate + NADH + H+ <=> 2-Methyl-3-oxoadipate + NAD+ (R09224, EC 1.3.1.32). Catalysed by maleylacetate reductase: C4B68_05250, C4B68_17115.
* 3-O-Methylgallate <=> Gallate. 3-O-Methylgallate + Tetrahydrofolate <=> Gallate + 5-Methyltetrahydrofolate (R09271, EC 2.1.1.341). Catalysed by vanillate/3-O-methylgallate O-demethylase: C4B68_00235.
* 1D-chiro-Inositol <=> 1-Keto-D-chiro-inositol. 1D-chiro-Inositol + NAD+ <=> 1-Keto-D-chiro-inositol + NADH + H+ (R09951, EC 1.1.1.369). Catalysed by myo-inositol 2-dehydrogenase / D-chiro-inositol 1-dehydrogenase: C4B68_08085, C4B68_37145.
* Methanesulfonic acid <=> Sulfite. Methanesulfonic acid + Reduced FMN + Oxygen <=> FMN + Sulfite + H2O + Formaldehyde (R10206, EC 1.14.14.34, 1.14.14.5). Catalysed by FMN reductase: C4B68_08190, C4B68_16940, C4B68_17260, C4B68_20880.
* 2-Aminoethylphosphonate <=> Phosphonoacetaldehyde. 2-Aminoethylphosphonate + Oxygen + H2O <=> Phosphonoacetaldehyde + Ammonia + Hydrogen peroxide (R13389, EC 1.5.3.27). Catalysed by 2-(methylaminoethyl)phosphonate oxidase: C4B68_25385.
* 3,24-Dioxocholest-4-en-26-oyl-CoA <=> 3-Oxochol-4-en-24-oyl-CoA. 3,24-Dioxocholest-4-en-26-oyl-CoA + CoA <=> 3-Oxochol-4-en-24-oyl-CoA + Propanoyl-CoA (R13467, EC 2.3.1.16). Catalysed by acetyl-CoA acyltransferase: C4B68_09365, C4B68_28200, C4B68_30115, C4B68_34930.
* (22S)-Hydroxy-3-oxochol-4-en-24-oyl-CoA <=> 3,22-Dioxochol-4-en-24-oyl-CoA. (22S)-Hydroxy-3-oxochol-4-en-24-oyl-CoA + NAD+ <=> 3,22-Dioxochol-4-en-24-oyl-CoA + NADH + H+ (R13470, EC 1.1.1.-). Catalysed by (22S)-hydroxy-3-oxochol-4-en-24-oyl-CoA dehydrogenase: C4B68_28360.
* 3,22-Dioxochol-4-en-24-oyl-CoA <=> 3-Oxopregnene-20-carboxyl-CoA. 3,22-Dioxochol-4-en-24-oyl-CoA + CoA <=> 3-Oxopregnene-20-carboxyl-CoA + Acetyl-CoA (R13471, EC 2.3.1.16). Catalysed by acetyl-CoA acyltransferase: C4B68_09365, C4B68_28200, C4B68_30115, C4B68_34930.
* 3-Oxo-4,17-pregnadiene-20-carboxyl-CoA <=> 17-Hydroxy-3-oxo-4-pregnene-20-carboxyl-CoA. 3-Oxo-4,17-pregnadiene-20-carboxyl-CoA + H2O <=> 17-Hydroxy-3-oxo-4-pregnene-20-carboxyl-CoA (R13473, EC 4.2.1.-). Catalysed by 3-oxo-4,17-pregnadiene-20-carboxyl-CoA hydratase alpha subunit: C4B68_20520; 3-oxo-4,17-pregnadiene-20-carboxyl-CoA hydratase beta subunit: C4B68_20525.
* 17-Hydroxy-3-oxo-4-pregnene-20-carboxyl-CoA <=> Androstenedione. 17-Hydroxy-3-oxo-4-pregnene-20-carboxyl-CoA <=> Androstenedione + Propanoyl-CoA (R13474, EC 4.1.3.-). Catalysed by 17-hydroxy-3-oxo-4-pregnene-20-carboxyl-CoA lyase: C4B68_20530.
* (2E)-3-[(3aS,4S,5R,7aS)-5-Hydroxy-7a-methyl-1-oxooctahydro-1H-inden-4-yl]prop-2-enoyl-CoA <=> 3-[(3aS,4S,5R,7aS)-5-Hydroxy-7a-methyl-1-oxooctahydro-1H-inden-4-yl]-3-hydroxypropanoyl-CoA. (2E)-3-[(3aS,4S,5R,7aS)-5-Hydroxy-7a-methyl-1-oxooctahydro-1H-inden-4-yl]prop-2-enoyl-CoA + H2O <=> 3-[(3aS,4S,5R,7aS)-5-Hydroxy-7a-methyl-1-oxooctahydro-1H-inden-4-yl]-3-hydroxypropanoyl-CoA (R13477, EC 4.2.1.-). Catalysed by enoyl-CoA hydratase: C4B68_32070.
* 3-[(3aS,4S,5R,7aS)-5-Hydroxy-7a-methyl-1-oxooctahydro-1H-inden-4-yl]-3-oxopropanoyl-CoA <=> (3aS,4S,5R,7aS)-5-Hydroxy-7a-methyl-1-oxooctahydro-1H-indene-4-carboxyl-CoA + Acetyl-CoA. 3-[(3aS,4S,5R,7aS)-5-Hydroxy-7a-methyl-1-oxooctahydro-1H-inden-4-yl]-3-oxopropanoyl-CoA + CoA <=> (3aS,4S,5R,7aS)-5-Hydroxy-7a-methyl-1-oxooctahydro-1H-indene-4-carboxyl-CoA + Acetyl-CoA (R13479, EC 2.3.1.16). Catalysed by acetyl-CoA acyltransferase: C4B68_09365, C4B68_28200, C4B68_30115, C4B68_34930.
* (3aS,4S,5R,7aS)-5-Hydroxy-7a-methyl-1-oxooctahydro-1H-indene-4-carboxyl-CoA <=> (7aS)-7a-Methyl-1,5-dioxo-2,3,5,6,7,7a-hexahydro-1H-indene-4-carboxyl-CoA (R13480). Catalysed by hydroxylacyl dehydrogenase: C4B68_30105; acyl-CoA dehydrogenase: C4B68_30125.
* (3R)-2-(2-carboxyethyl)-3-methyl-6-oxocyclohex-1-ene-1-carboxyl-CoA <=> 9-Carboxy-6-methyl-3,7-dioxononanoyl-CoA. (3R)-2-(2-carboxyethyl)-3-methyl-6-oxocyclohex-1-ene-1-carboxyl-CoA + H2O <=> 9-Carboxy-6-methyl-3,7-dioxononanoyl-CoA (R13482, EC 4.1.-.-). Catalysed by COCHEA-CoA hydrolase alpha subunit: C4B68_30135; COCHEA-CoA hydrolase beta subunit: C4B68_30130.
* 9-Carboxy-6-methyl-3,7-dioxononanoyl-CoA <=> 7-Carboxy-4-methyl-5-oxoheptanoyl-CoA. 9-Carboxy-6-methyl-3,7-dioxononanoyl-CoA + CoA <=> 7-Carboxy-4-methyl-5-oxoheptanoyl-CoA + Acetyl-CoA (R13483, EC 2.3.1.16). Catalysed by acetyl-CoA acyltransferase: C4B68_09365, C4B68_28200, C4B68_30115, C4B68_34930.
* Guanidine <=> Carboxyguanidine. ATP + Guanidine + HCO3- <=> ADP + Orthophosphate + Carboxyguanidine (R13626, EC 6.3.4.26). Catalysed by urea/guanidine carboxylase: C4B68_32550.
* Carboxyguanidine <=> Urea-1-carboxylate. Carboxyguanidine + H2O <=> Urea-1-carboxylate + Ammonia (R13628, EC 3.5.1.140). Catalysed by carboxyguanidine deiminase: C4B68_32560; carboxyguanidine deiminase: C4B68_32555.

Other genes on the map
* C4B68_04985: CoA transferase [K01796; EC 5.1.99.4]
* C4B68_28350: 3-alpha,7-alpha, 12-alpha-trihydroxy-5-beta-cholest-24-enoyl-CoA hydratase [K28218; EC 4.2.1.-]
* C4B68_22735: acyl-CoA dehydrogenase [K28222; EC 1.3.99.-]
* C4B68_30150: KR domain-containing protein [K28225; EC 1.1.-.-]
* C4B68_30140: enoyl-CoA hydratase family protein [K28227; EC 4.1.-.-]
* C4B68_30100: acyl-CoA dehydrogenase [K28230; EC 1.3.99.-]
* C4B68_30095: acyl-CoA dehydrogenase [K28231; EC 1.3.99.-]

The pathway described above: Microbial metabolism in diverse environments - Streptomyces dengpaensis
KEGG pathway sdx01120

Modules complete in this genome
* Ectoine biosynthesis, aspartate => ectoine (M00033)
* Pentose phosphate pathway (Pentose phosphate cycle) (M00004)
* Pentose phosphate pathway, oxidative phase, glucose-6P => ribulose-5P (M00006)
* Pentose phosphate pathway, non-oxidative phase, fructose-6P => ribose-5P (M00007)
* Assimilatory sulfate reduction, sulfate => H2S (M00176)
* Phosphate acetyltransferase-acetate kinase pathway, acetyl-CoA => acetate (M00579)
* CAM (Crassulacean acid metabolism), dark (M00168)
